AGORA2 Clostridium bolteae 90B8: Methane metabolism
Organism: Clostridium bolteae 90B8
6 reactions and 11 genes.

1. 6-phospho-3-hexuloisomerase (6P3HXI), EC 5.3.1.27
   D-arabino-6-Phospho-hex-3-ulose <-> D-Fructose 6-phosphate  (cytosol)
   Genes: WP_002573561.1 or WP_002571734.1 or WP_002571756.1 or WP_002569036.1 or WP_002572678.1 or WP_002572675.1 or HMPREF1097_RS20340

2. Coenzyme B:coenzyme M:methanophenazine oxidoreductase (COBCOMOX), EC 1.8.98.1
   CoM-S-S-CoB + Dihydromethanophenazine <-> Coenzyme B + Coenzyme M + Methanophenazine  (cytosol)
   Genes: WP_038294687.1

3. alpha,beta-Dihydroxyethyl-TPP:formaldehyde glycolaldehydetransferase (FALDGAT)
   alpha,beta-Dihydroxyethyl-ThDP + formaldehyde <-> glycerone + H+ + Thiamine diphosphate  (cytosol)
   Genes: WP_002569666.1

4. D-Xylulose-5-phosphate:formaldehyde glycolaldehydetransferase (X5PGAT)
   formaldehyde + D-xylulose 5-phosphate(2-) <-> glycerone + Glyceraldehyde 3-phosphate  (cytosol)
   Genes: WP_002569666.1

5. 5,10-Methylenetetrahydromethanopterin: NADP+ Oxidoreductase (MTHMOR)
   5,10-Methylenetetrahydromethanopterin + NADP+ <-> 5,10-Methenyl-5,6,7,8-tetrahydromethanopterin + NADPH  (cytosol)
   Genes: WP_002567473.1

6. 5,10-Methenyltetrahydromethanopterin 10-hydrolase (decyclizing) (MTTH4MPTH), EC 3.5.4.27
   H2O + 5,10-Methenyl-5,6,7,8-tetrahydromethanopterin <-> N(5)-formyl-5,6,7,8-tetrahydromethanopterin + H+  (cytosol)
   Genes: HMPREF1097_RS12465